One subsystem of AGORA2 Salmonella enterica subsp enterica serovar Agona str 67 H 09, a genome-scale metabolic model of Salmonella enterica subsp enterica serovar Agona str 67 H 09, version 2.01: 3 reactions and 2 genes.

- Glycodeoxycholic Acid + H2O → deoxycholic acid + Glycine + H+ in the periplasm. Glycodeoxycholate hydrolysis by bile salt hydrolase (EC 3.5.1.24), periplasmatic, no gene assigned.
- 3alpha,7alpha,12alpha,24-Tetrahydroxy-5beta-cholestanoyl-CoA + NAD+ ⇌ 3alpha,7alpha,12alpha-trihydroxy-24-oxo-5beta-cholestan-26-oyl-CoA(4-) + H+ + NADH in the cytosol. rxn03289, encoded by SA67_RS25030 or SA67_RS07980.
- H2O + Taurodeoxycholic acid → deoxycholic acid + Taurine in the periplasm. Taurodeoxycholate hydrolysis by bile salt hydrolase (EC 3.5.1.24), periplasmatic, no gene assigned.

Subsystem: Bile acid metabolism